One subsystem of HalomonasmodelV3 (EnuhBlaise/Halomonas-elongata-Genome-Scale-Model), a genome-scale metabolic model of Halomonas: 3 reactions and 3 genes.
The model file names no subsystems; reactions are grouped by the subsystem or pathway that their identifiers have in BiGG, VMH, KEGG or MetaCyc, so a group may be only a fragment of its pathway.

- CMP + CTP <-> 2 CDP in the cytosol. Adenylate kinase, encoded by fig_2745_489_peg_762.
- CTP + DCMP <-> CDP + DCDP in the cytosol. Adenylate kinase, encoded by fig_2745_489_peg_762.
- ATP + H+ + Sulfate -> Adenosine 5'-phosphosulfate + Diphosphate in the cytosol. Sulfate adenylyltransferase (EC 2.7.7.4), encoded by fig_2745_489_peg_1637 and fig_2745_489_peg_2999.

Genes: fig_2745_489_peg_762, fig_2745_489_peg_1637, fig_2745_489_peg_2999

Subsystem: Nucleotides